Oryza_sativa_SEED_model (rtsantos3/RiceMM): 2-oxoisovalerate decarboxylation to isobutanoyl-CoA
Organism: Oryza sativa
4 reactions and 5 genes.
The model file names no subsystems; reactions are grouped by the subsystem or pathway that their identifiers have in BiGG, VMH, KEGG or MetaCyc, so a group may be only a fragment of its pathway.

1. 2-keto-isovalerate dehydrogenase (lipoamide), EC 1.2.4.4
   CO2 + BCAA-dehydrogenase-2MP-DH-lipoyl → H+ + 3-Methyl-2-oxobutanoate + BCAA-dehydrogenase-lipoyl  (stroma_0)
   Genes: LOC_Os12g08260.2

2. 2-keto-isovalerate dehydrogenase (lipoamide), EC 1.2.4.4
   CO2 + BCAA-dehydrogenase-2MP-DH-lipoyl → H+ + 3-Methyl-2-oxobutanoate + BCAA-dehydrogenase-lipoyl  (mitochondria_0)
   Genes: LOC_Os12g08260.2 or LOC_Os07g07470.1

3. RXN-7719, EC 1.8.1.4
   NAD + BCAA-dehydrogenase-DH-lipoyl ⇌ NADH + H+ + BCAA-dehydrogenase-lipoyl  (mitochondria_0)
   Genes: LOC_Os01g22520.1 or LOC_Os05g06750.1

4. dihydrolipoyl transacylase m0, EC 2.3.1.168
   CoA + BCAA-dehydrogenase-2MP-DH-lipoyl → Isobutyryl-CoA + BCAA-dehydrogenase-DH-lipoyl  (mitochondria_0)
   Genes: LOC_Os01g21160.1

Genes: LOC_Os12g08260.2, LOC_Os07g07470.1, LOC_Os01g21160.1, LOC_Os01g22520.1, LOC_Os05g06750.1